AGORA2 Salmonella enterica subsp enterica serovar Typhimurium str 14028S: Others
Organism: Salmonella enterica subsp enterica serovar Typhimurium str 14028S
7 reactions and 10 genes.

reaction | equation | compartment | EC | gene rule | PMID
Carnityl-CoA dehydratse | L-Carnitinyl-CoA ⇌ crotonobetainyl-CoA + H2O | cytosol | 4.2.1.149 | WP_000004385.1 or STM14_RS00925 | -
2,3-dihydroxybenzoate adenylate synthase | 2,3-Dihydroxybenzoate + ATP + H+ → (2,3-Dihydroxybenzoyl)adenylate + Diphosphate | cytosol | 2.7.7.58 | STM14_RS03585 | -
Protein arginine iminohydrolase | L-Arginyl-Protein + H2O + H+ ⇌ Ammonium + Protein L-citrulline | cytosol | - | STM14_RS03190 | -
NADPH protein-disulfide oxidoreductase | NADP+ + Protein dithiol ⇌ H+ + NADPH + Protein disulfide | cytosol | - | STM14_RS22690 | -
Tricarballylate oxidase | Ubiquinone-8 + Tricarballylate → cis-Aconitate + Ubiquinol-8 | cytosol | - | STM14_RS04060 and STM14_RS04065 | -
triphosphoribosyl-dephospho-CoA synthase | ATP + Dephospho-CoA + H+ ⇌ Adenine + 2-(5-triphosphoribosyl)-3-dephospho-CoA | cytosol | - | WP_000706208.1 or STM14_RS13725 | -
Peptide-methionine thioredoxin-disulfide S-oxidoreductase | H2O + Peptide-L-methionine + Oxidized thioredoxin ⇌ Peptide-L-methionine (R)-S-oxide + Reduced thioredoxin | cytosol | - | STM14_RS07315 | -

Genes: WP_000004385.1, STM14_RS00925, STM14_RS03585, STM14_RS03190, STM14_RS22690, STM14_RS04060, STM14_RS04065, WP_000706208.1, STM14_RS13725, STM14_RS07315